One subsystem of Path2Models BMID000000141468, a genome-scale metabolic model of Caenorhabditis elegans: 1 reaction and 5 genes.
The model assigns no subsystems; reactions are grouped by the KEGG pathway of their KEGG reaction, so a group may be only a fragment of its pathway. Arrows are two-way because the pipeline did not curate directions.

1. L-tyrosine:2-oxoglutarate aminotransferase, EC 2.6.1.1, 2.6.1.5, 2.6.1.57, 2.6.1.9
   2-oxoglutarate + L-tyrosine zwitterion <=> 3-(4-hydroxyphenyl)pyruvate + L-glutamate  (intracellular)
   Genes: CELE_F42D1_2 or CELE_C14E2_2 or CELE_C14F11_1 or CELE_C44E4_3 or CELE_T01C8_5

Subsystem: Novobiocin biosynthesis